Nucleotide interconversion in Staphylococcus aureus subsp aureus JH1
Subsystem of AGORA2 Staphylococcus aureus subsp aureus JH1, a genome-scale metabolic model of Staphylococcus aureus subsp aureus JH1, version 2.01. It holds 67 reactions and 30 genes.

- 2,3-cyclic UMP(1-) + H2O => 3-UMP(2-) + H+ in the cytosol. 2,3-Cyclic UMP 3-nucleotidohydrolase (EC 3.1.4.16), encoded by SAURJH1_RS05760 or SAURJH1_RS00695. MetaNetX MNXR34.
- 2,3-Cyclic CMP + H2O => 3-cmp + H+ in the cytosol. 2,3-Cyclic CMP 3-nucleotidohydrolase (EC 3.1.4.16), encoded by SAURJH1_RS00695 or SAURJH1_RS05760. MetaNetX MNXR35.
- 2,3-Cyclic AMP + H2O => 3-AMP(2-) + H+ in the cytosol. 2,3-Cyclic AMP 3-nucleotidohydrolase (EC 3.1.4.16), encoded by SAURJH1_RS00695 or SAURJH1_RS05760. MetaNetX MNXR36.
- 2,3-Cyclic GMP + H2O => 3-GMP + H+ in the cytosol. 2,3-Cyclic GMP 3-nucleotidohydrolase (EC 3.1.4.16), encoded by SAURJH1_RS00695 or SAURJH1_RS05760. MetaNetX MNXR37.
- AMP + ATP <=> 2 ADP in the cytosol. Adenylate Kinase (EC 2.7.4.3), encoded by 359787.11.2347_17.peg. Rhea 12976; KEGG R00127; MetaNetX MNXR95450.
- AMP + triphosphate(5-) <=> ADP + Diphosphate in the cytosol. adenylate kinase (Inorganic triphosphate) (EC 2.7.4.3), encoded by SAURJH1_RS12285. MetaNetX MNXR480.
- AMP + GTP <=> ADP + GDP in the cytosol. Adentylate Kinase (GTP) (EC 2.7.4.10, 2.7.4.4), encoded by 359787.11.2347_17.peg. MetaNetX MNXR95452.
- ATP => 3,5-cyclic AMP(1-) + Diphosphate in the cytosol. Adenylate Cyclase (EC 4.6.1.1), encoded by SAURJH1_RS05340 or SAURJH1_RS05340. Rhea 15392; KEGG R00089; MetaNetX MNXR95444.
- ADPribose + H2O => AMP + 2 H+ + alpha-D-Ribose 5-phosphate in the cytosol. ADPribose Diphosphatase (EC 3.6.1.13), encoded by SAURJH1_RS08320. MetaNetX MNXR95480.
- H2O + adenosine 3,5-bismonophosphate(4-) => AMP + phosphate in the cytosol. 3, 5-Bisphosphate Nucleotidase (EC 3.1.3.7, 3.1.3.97), no gene assigned. Rhea 10043; KEGG R00188; MetaNetX MNXR96321.
- ATP + Cytidine => ADP + CMP + H+ in the cytosol. ATPcytidine 5-Phosphotransferase (EC 2.7.1.213, 2.7.1.48), encoded by SAURJH1_RS08900. Rhea 24677; KEGG R00513; MetaNetX MNXR97041.
- Cytidine + GTP => CMP + GDP + H+ in the cytosol. cytidine kinase (GTP) (EC 2.7.1.213, 2.7.1.48), encoded by SAURJH1_RS08900. Rhea 28165; KEGG R00517; MetaNetX MNXR97042.
- ATP + CMP <=> ADP + CDP in the cytosol. Cytidylate Kinase (CMP) (EC 2.7.4.14, 2.7.4.25), encoded by SAURJH1_RS08200. Rhea 11603; KEGG R00512; MetaNetX MNXR97047.
- AMP + CTP <=> ADP + CDP in the cytosol. adenylate kinase (CTP), encoded by 359787.11.2347_17.peg.
- ATP + CDP <=> ADP + CTP in the cytosol. Nucleoside-Diphosphate Kinase (ATP:CDP) (EC 2.7.4.6), encoded by SAURJH1_RS08140. Rhea 25240; KEGG R00570; MetaNetX MNXR101936.
- CTP + Reduced thioredoxin => dCTP + H2O + Oxidized thioredoxin in the cytosol. ribonucleoside-triphosphate reductase (CTP) (EC 1.17.4.2), encoded by SAURJH1_RS14390. KEGG R02022; MetaNetX MNXR104076.
- AMP + dCTP <=> ADP + dCDP in the cytosol. adenylate kinase (dCTP), encoded by 359787.11.2347_17.peg.
- ATP + dCMP <=> ADP + dCDP in the cytosol. Cytidylate Kinase (dCMP) (EC 2.7.4.13, 2.7.4.14, 2.7.4.25), encoded by SAURJH1_RS08200. Rhea 25097; KEGG R01665; MetaNetX MNXR97053.
- ATP + dCDP <=> ADP + dCTP in the cytosol. Nucleoside-Diphosphate Kinase (ATP:dCDP) (EC 2.7.4.6), encoded by SAURJH1_RS08140. Rhea 27681; KEGG R02326; MetaNetX MNXR101939.
- CDP + Reduced thioredoxin => dCDP + H2O + Oxidized thioredoxin in the cytosol. Ribonucleoside-Diphosphate Reductase (CDP) (EC 1.17.4.1), encoded by SAURJH1_RS04050 and SAURJH1_RS04045 and SAURJH1_RS04040. KEGG R02024; MetaNetX MNXR104064.
- ATP + Deoxyuridine => ADP + dUMP + H+ in the cytosol. Deoxyuridine Kinase (ATP:Deoxyuridine) (EC 2.7.1.145, 2.7.1.21), encoded by SAURJH1_RS11705. Rhea 28209; KEGG R02099; MetaNetX MNXR97817.
- dUMP + 5,10-Methylenetetrahydrofolate => 7,8-Dihydrofolate + dTMP in the cytosol. Thymidylate Synthase (EC 2.1.1.45), encoded by 359787.11.1553_20.peg. KEGG R02101; MetaNetX MNXR104889.
- ATP + dTMP => ADP + dTDP in the cytosol. DTMP Kinase (EC 2.7.4.12, 2.7.4.13, 2.7.4.9), encoded by SAURJH1_RS02655. Rhea 13520; KEGG R02094; MetaNetX MNXR97804.
- AMP + dTTP <=> ADP + dTDP in the cytosol. adenylate kinase (dTTP), encoded by 359787.11.2347_17.peg.
- ATP + dTDP <=> ADP + dTTP in the cytosol. Nucleoside-Diphosphate Kinase (ATP:dTDP) (EC 2.7.4.6), encoded by SAURJH1_RS08140. Rhea 27685; KEGG R02093; MetaNetX MNXR101937.
- Deoxyuridine + phosphate <=> 2-Deoxy-D-ribose 1-phosphate + uracil in the cytosol. Deoxyuridine Phosphorylase (EC 2.4.2.1, 2.4.2.2, 2.4.2.3, 2.4.2.4), encoded by (SAURJH1_RS00650 or SAURJH1_RS11805) or SAURJH1_RS11790. Rhea 22827; KEGG R02484; MetaNetX MNXR97818.
- H2O + Inosine => Hypoxanthine + D-ribose in the cytosol. Inosine hydrolase (EC 3.2.2.8), encoded by SAURJH1_RS01200. MetaNetX MNXR69281.
- ATP + GDP <=> ADP + GTP in the cytosol. Nucleoside-Diphosphate Kinase (ATP:GDP) (EC 2.7.4.6), encoded by SAURJH1_RS08140. Rhea 27689; KEGG R00330; MetaNetX MNXR96119.
- ATP + UDP <=> ADP + UTP in the cytosol. Nucleoside-Diphosphate Kinase (ATP:UDP) (EC 2.7.4.6), encoded by 359787.11.1595_16.peg. Rhea 25101; KEGG R00156; MetaNetX MNXR101935.
- ATP + Ammonium + UTP => ADP + CTP + 2 H+ + phosphate in the cytosol. CTP Synthase (NH3) (EC 6.3.4.2), encoded by SAURJH1_RS11745. Rhea 16600; KEGG R00571; MetaNetX MNXR96944.
- Cytidine + UTP => CMP + H+ + UDP in the cytosol. UTPcytidine 5-phosphotransferase (EC 2.7.1.48), encoded by SAURJH1_RS08900. MetaNetX MNXR73672.
- Reduced thioredoxin + UTP => dUTP + H2O + Oxidized thioredoxin in the cytosol. ribonucleoside-triphosphate reductase (UTP) (EC 1.17.4.2), encoded by SAURJH1_RS14390. KEGG R02023; MetaNetX MNXR104079.
- AMP + dUTP <=> ADP + dUDP in the cytosol. adenylate kinase (dUTP), encoded by 359787.11.2347_17.peg.
- ATP + dUDP <=> ADP + dUTP in the cytosol. Nucleoside-Diphosphate Kinase (ATP:dUDP) (EC 2.7.4.6), encoded by SAURJH1_RS08140. Rhea 28585; KEGG R02331; MetaNetX MNXR101938.
- AMP + UTP <=> ADP + UDP in the cytosol. Uridine triphosphate:AMP phosphotransferase (EC 2.7.4.10), encoded by 359787.11.2347_17.peg. MetaNetX MNXR73615.
- AMP + H2O => Adenosine + phosphate in the cytosol. 5-Nucleotidase (AMP) (EC 3.1.3.5), encoded by SAURJH1_RS00125. Rhea 29378; KEGG R00183; MetaNetX MNXR102037.
- Adenosine + phosphate <=> Adenine + alpha-D-Ribose 1-phosphate in the cytosol. Purine-Nucleoside Phosphorylase (Adenosine) (EC 2.4.2.1), encoded by SAURJH1_RS11805 or SAURJH1_RS00650. Rhea 27645; KEGG R01561; MetaNetX MNXR103343.
- phosphate + xanthosine <=> alpha-D-Ribose 1-phosphate + Xanthine in the cytosol. Purine-Nucleoside Phosphorylase (Xanthosine) (EC 2.4.2.-, 2.4.2.1), encoded by SAURJH1_RS11805 or SAURJH1_RS00650. Rhea 27641; KEGG R02297; MetaNetX MNXR103349.
- ADP + Reduced thioredoxin => dADP + H2O + Oxidized thioredoxin in the cytosol. Ribonucleoside-Diphosphate Reductase (ADP) (EC 1.17.4.1), encoded by SAURJH1_RS04050 and SAURJH1_RS04045 and SAURJH1_RS04040. KEGG R02017; MetaNetX MNXR104060.
- AMP + dATP <=> ADP + dADP in the cytosol. adenylate kinase (dATP), encoded by 359787.11.2347_17.peg.
- dATP + GMP <=> dADP + GDP in the cytosol. guanylate kinase (GMPdATP) (EC 2.7.4.8), encoded by SAURJH1_RS06750. MetaNetX MNXR69139.
- ATP + dADP <=> ADP + dATP in the cytosol. Nucleoside-Diphosphate Kinase (ATP:dADP) (EC 2.7.4.6), encoded by SAURJH1_RS08140. Rhea 27677; KEGG R01137; MetaNetX MNXR101940.
- ATP + dAMP(2-) <=> ADP + dADP in the cytosol. ATP:AMP Phosphotransferase Ec:2.7.4.11, encoded by SAURJH1_RS12285. MetaNetX MNXR68634.
- GDP + Reduced thioredoxin => dGDP + H2O + Oxidized thioredoxin in the cytosol. Ribonucleoside-Diphosphate Reductase (GDP) (EC 1.17.4.1), encoded by SAURJH1_RS04040 and SAURJH1_RS04050 and SAURJH1_RS04045. KEGG R02019; MetaNetX MNXR104062.
- AMP + dGTP <=> ADP + dGDP in the cytosol. adenylate kinase (dGTP), encoded by 359787.11.2347_17.peg.
- ATP + dGMP <=> ADP + dGDP in the cytosol. Deoxyguanylate Kinase (dGMP:ATP) (EC 2.7.4.12, 2.7.4.13, 2.7.4.8), encoded by SAURJH1_RS06750. Rhea 12700; KEGG R02090; MetaNetX MNXR97320.
- ATP + dGDP <=> ADP + dGTP in the cytosol. Nucleoside-Diphosphate Kinase (ATP:dGDP) (EC 2.7.4.6), encoded by SAURJH1_RS08140. Rhea 27693; KEGG R01857; MetaNetX MNXR96118.
- Reduced thioredoxin + UDP => dUDP + H2O + Oxidized thioredoxin in the cytosol. Ribonucleoside-Diphosphate Reductase (UDP) (EC 1.17.4.1), encoded by SAURJH1_RS04040 and SAURJH1_RS04050 and SAURJH1_RS04045. KEGG R02018; MetaNetX MNXR104066.
- ATP + Reduced thioredoxin => dATP + H2O + Oxidized thioredoxin in the cytosol. ribonucleoside-triphosphate reductase (ATP) (EC 1.17.4.2), encoded by SAURJH1_RS14390. KEGG R02014; MetaNetX MNXR104070.
- GTP + Reduced thioredoxin => dGTP + H2O + Oxidized thioredoxin in the cytosol. ribonucleoside-triphosphate reductase (GTP) (EC 1.17.4.2), encoded by SAURJH1_RS14390. KEGG R02020; MetaNetX MNXR104073.
- ATP + Thymidine => ADP + dTMP + H+ in the cytosol. Thymidine Kinase (ATP:Thymidine) (EC 2.7.1.145, 2.7.1.21), encoded by SAURJH1_RS11705. KEGG R01567; MetaNetX MNXR104885.
- ATP + UMP => ADP + UDP in the cytosol. uridylate kinase (UMP) (EC 2.7.4.22), no gene assigned.
- L-aspartate + GTP + IMP => N6-(1,2-Dicarboxyethyl)-AMP + GDP + 2 H+ + phosphate in the cytosol. Adenylosuccinate Synthase (EC 6.3.4.4), encoded by 359787.11.48.peg. Rhea 15756; KEGG R01135; MetaNetX MNXR95495.
- Cytidine + ITP(3-) => CMP + H+ + IDP(3-) in the cytosol. ITPcytidine 5-phosphotransferase (EC 2.7.4.14), encoded by SAURJH1_RS08200. MetaNetX MNXR73711.
- ATP + IDP(3-) <=> ADP + ITP(3-) in the cytosol. Nucleoside-Diphosphate Kinase (ATP:IDP) (EC 2.7.4.6), encoded by SAURJH1_RS08140. Rhea 30350; KEGG R00722; MetaNetX MNXR101941.
- ATP + 2-deoxyadenosine => ADP + dAMP(2-) + H+ in the cytosol. Deoxyadenosine Kinase (EC 2.7.1.145, 2.7.1.74, 2.7.1.76), encoded by (SAURJH1_RS03140 or SAURJH1_RS03135) and (SAURJH1_RS03140 or SAURJH1_RS03135). Rhea 23455; KEGG R02089; MetaNetX MNXR97079.
- dAMP(2-) + H2O => 2-deoxyadenosine + phosphate in the cytosol. 5-Nucleotidase (dAMP) (EC 3.1.3.5, 3.1.3.89), encoded by SAURJH1_RS00125. Rhea 29374; KEGG R02088; MetaNetX MNXR102036.
- ATP + GMP <=> ADP + GDP in the cytosol. Guanylate Kinase (GMP:ATP) (EC 2.7.4.8), encoded by SAURJH1_RS06750. Rhea 20783; KEGG R00332; MetaNetX MNXR100144.
- GMP + 2 H+ + NADPH => IMP + NADP+ + Ammonium in the cytosol. GMP Reductase (EC 1.7.1.7), encoded by 359787.11.1460.peg. Rhea 17188; KEGG R01134; MetaNetX MNXR100382.
- H2O + IMP + NAD+ => H+ + NADH + Xanthosine 5-phosphate in the cytosol. IMP Dehydrogenase (EC 1.1.1.205), encoded by 359787.11.478_19.peg. Rhea 11711; KEGG R01130; MetaNetX MNXR100830.
- ATP + L-glutamine + H2O + Xanthosine 5-phosphate => AMP + L-glutamate + GMP + 2 H+ + Diphosphate in the cytosol. GMP Synthase (EC 6.3.5.2), encoded by 359787.11.477_17.peg. Rhea 11683; KEGG R01231; MetaNetX MNXR100384.
- GMP + H2O => Guanosine + phosphate in the cytosol. 5-Nucleotidase (GMP) (EC 3.1.3.5), encoded by SAURJH1_RS00125. Rhea 27717; KEGG R01227; MetaNetX MNXR100381.
- Guanosine + H2O => Guanine + D-ribose in the cytosol. Guanosine ribohydrolase (EC 3.2.2.1), encoded by SAURJH1_RS01200. MetaNetX MNXR69180.
- H2O + Xanthosine 5-phosphate => phosphate + xanthosine in the cytosol. 5-Nucleotidase (XMP) (EC 3.1.3.5), encoded by SAURJH1_RS00125. Rhea 28533; KEGG R02719; MetaNetX MNXR102029.
- H2O + xanthosine => D-ribose + Xanthine in the cytosol. Xanthosine hydrolase (EC 3.2.2.8), encoded by SAURJH1_RS01200. MetaNetX MNXR70077.
- dGMP + H2O => Deoxyguanosine + phosphate in the cytosol. 5-Nucleotidase (dGMP) (EC 3.1.3.5, 3.1.3.89), encoded by SAURJH1_RS00125. Rhea 29382; KEGG R01968; MetaNetX MNXR102038.
- ATP + Deoxyguanosine => ADP + dGMP + H+ in the cytosol. ATP:Deoxyguanosine 5-Phosphotransferase (EC 2.7.1.113), encoded by (SAURJH1_RS03135 or SAURJH1_RS03140) and (SAURJH1_RS03140 or SAURJH1_RS03135). MetaNetX MNXR1527.

Genes: SAURJH1_RS05760, SAURJH1_RS00695, 359787.11.2347_17.peg, SAURJH1_RS12285, SAURJH1_RS05340, SAURJH1_RS08320, 359787.11.48.peg, SAURJH1_RS11745, SAURJH1_RS08900, SAURJH1_RS08200, SAURJH1_RS03140, SAURJH1_RS03135, SAURJH1_RS06750, SAURJH1_RS02655, SAURJH1_RS11705, SAURJH1_RS00650, SAURJH1_RS11805, SAURJH1_RS11790, 359787.11.1460.peg, 359787.11.477_17.peg, SAURJH1_RS01200, 359787.11.478_19.peg, SAURJH1_RS08140, 359787.11.1595_16.peg, SAURJH1_RS00125, SAURJH1_RS04050, SAURJH1_RS04045, SAURJH1_RS04040, SAURJH1_RS14390, 359787.11.1553_20.peg